One subsystem of AGORA2 Enterococcus faecalis B5035, a genome-scale metabolic model of Enterococcus faecalis B5035, version 2.01: 174 reactions and 181 genes (part 1 of 2).

1. 1,5-Diaminopentane (cadaverine) export
   1,5-Diaminopentane [cytosol] -> 1,5-Diaminopentane [extracellular space]

2. 2-Oxobutanoate transport via proton symport, reversible
   2-Oxobutanoate [extracellular space] + H+ [extracellular space] <-> 2-Oxobutanoate [cytosol] + H+ [cytosol]

3. 4-aminobenzoic acid transport via proton symport
   4-Aminobenzoate [extracellular space] + H+ [extracellular space] -> 4-Aminobenzoate [cytosol] + H+ [cytosol]

4. 5-Fluorouracil transport via Faciliated Diffusion
   5-Fluorouracil [extracellular space] <-> 5-Fluorouracil [cytosol]

5. Acetaldehyde Reversible Transport
   Acetaldehyde [extracellular space] <-> Acetaldehyde [cytosol]

6. N-acetylglucosamine transport via proton symport irreversible
   N-acetyl-D-glucosamine [extracellular space] + H+ [extracellular space] -> N-acetyl-D-glucosamine [cytosol] + H+ [cytosol]

7. N-Acetyl-D-glucosamine transport via PEP:Pyr PTS, EC 2.7.1.69
   N-acetyl-D-glucosamine [extracellular space] + Phosphoenolpyruvate [cytosol] -> N-acetyl-D-glucosamine 6-phosphate(2-) [cytosol] + Pyruvate [cytosol]
   Genes: UE3_RS06690 and (UE3_RS10640 or UE3_RS05850 or UE3_RS05855) and (UE3_RS05850 or UE3_RS10640 or UE3_RS05855) and unknown gene

8. Transport of Pyruvate Reversible via Proton Symport
   H+ [extracellular space] + Pyruvate [extracellular space] <-> H+ [cytosol] + Pyruvate [cytosol]

9. R acetoin diffusion
   (R)-Acetoin [extracellular space] <-> (R)-Acetoin [cytosol]

10. acetate transporter
   Acetate [extracellular space] <-> Acetate [cytosol]

11. adenine transport in via proton symport
   Adenine [extracellular space] + H+ [extracellular space] -> Adenine [cytosol] + H+ [cytosol]

12. Adenosine Transport Cnt3
   Adenosine [extracellular space] + H+ [extracellular space] <-> Adenosine [cytosol] + H+ [cytosol]

13. Adenosylcobalamin transport via ABC system
   Adenosylcobalamin [extracellular space] + ATP [cytosol] + H2O [cytosol] -> Adenosylcobalamin [cytosol] + ADP [cytosol] + H+ [cytosol] + phosphate [cytosol]
   Genes: 1158632.3.1652_56.peg

14. L-alanyl-L-aspartate transport via ABC system
   L-alanyl-L-aspartate [extracellular space] + ATP [cytosol] + H2O [cytosol] -> ADP [cytosol] + L-alanyl-L-aspartate [cytosol] + H+ [cytosol] + phosphate [cytosol]
   Genes: (UE3_RS07620 or UE3_RS18205) or (UE3_RS18195 or UE3_RS07610) or (UE3_RS07615 or UE3_RS18210) or (UE3_RS15945 or UE3_RS18190 or UE3_RS11940 or UE3_RS04485 or UE3_RS07140 or UE3_RS07595 or UE3_RS10630 or UE3_RS18070 or UE3_RS08425 or UE3_RS19280 or UE3_RS19095 or UE3_RS17880)

15. L-alanyl-L-glutamine transport via ABC system
   L-alanyl-L-glutamine [extracellular space] + ATP [cytosol] + H2O [cytosol] -> ADP [cytosol] + L-alanyl-L-glutamine [cytosol] + H+ [cytosol] + phosphate [cytosol]
   Genes: (UE3_RS07620 or UE3_RS18205) or (UE3_RS18195 or UE3_RS07610) or (UE3_RS07615 or UE3_RS18210) or (UE3_RS10630 or UE3_RS08425 or UE3_RS18070 or UE3_RS19280 or UE3_RS19095 or UE3_RS17880 or UE3_RS15945 or UE3_RS18190 or UE3_RS11940 or UE3_RS04485 or UE3_RS07595 or UE3_RS07140)

16. L-alanyl-L-glutamate transport via ABC system
   L-alanyl-L-glutamate [extracellular space] + ATP [cytosol] + H2O [cytosol] -> ADP [cytosol] + L-alanyl-L-glutamate [cytosol] + H+ [cytosol] + phosphate [cytosol]
   Genes: (UE3_RS07620 or UE3_RS18205) or (UE3_RS18195 or UE3_RS07610) or (UE3_RS07615 or UE3_RS18210) or (UE3_RS15945 or UE3_RS11940 or UE3_RS18190 or UE3_RS07140 or UE3_RS07595 or UE3_RS04485 or UE3_RS10630 or UE3_RS18070 or UE3_RS08425 or UE3_RS19095 or UE3_RS19280 or UE3_RS17880)

17. L-alanylglycine transport via ABC system
   L-alanylglycine [extracellular space] + ATP [cytosol] + H2O [cytosol] -> ADP [cytosol] + L-alanylglycine [cytosol] + H+ [cytosol] + phosphate [cytosol]
   Genes: (UE3_RS18205 or UE3_RS07620) or (UE3_RS18195 or UE3_RS07610) or (UE3_RS07615 or UE3_RS18210) or (UE3_RS10630 or UE3_RS08425 or UE3_RS18070 or UE3_RS19280 or UE3_RS19095 or UE3_RS17880 or UE3_RS15945 or UE3_RS18190 or UE3_RS11940 or UE3_RS04485 or UE3_RS07595 or UE3_RS07140)

18. L-alanyl-L-histidine transport via ABC system
   L-alanyl-L-histidine [extracellular space] + ATP [cytosol] + H2O [cytosol] -> ADP [cytosol] + L-alanyl-L-histidine [cytosol] + H+ [cytosol] + phosphate [cytosol]
   Genes: (UE3_RS07620 or UE3_RS18205) or (UE3_RS18195 or UE3_RS07610) or (UE3_RS07615 or UE3_RS18210) or (UE3_RS10630 or UE3_RS08425 or UE3_RS18070 or UE3_RS19280 or UE3_RS19095 or UE3_RS17880 or UE3_RS15945 or UE3_RS18190 or UE3_RS11940 or UE3_RS04485 or UE3_RS07595 or UE3_RS07140)

19. L-alanyl-L-leucine transport via ABC system
   L-alanyl-L-leucine [extracellular space] + ATP [cytosol] + H2O [cytosol] -> ADP [cytosol] + L-alanyl-L-leucine [cytosol] + H+ [cytosol] + phosphate [cytosol]
   Genes: (UE3_RS07620 or UE3_RS18205) or (UE3_RS18195 or UE3_RS07610) or (UE3_RS07615 or UE3_RS18210) or (UE3_RS19280 or UE3_RS19095 or UE3_RS17880 or UE3_RS10630 or UE3_RS08425 or UE3_RS18070 or UE3_RS04485 or UE3_RS07595 or UE3_RS07140 or UE3_RS15945 or UE3_RS18190 or UE3_RS11940)

20. Transport of Alanine via Pat4
   L-alanine [extracellular space] <-> L-alanine [cytosol]
   Genes: 1158632.3.1140.peg

21. L-alanyl-L-threonine transport via ABC system
   L-alanyl-L-threonine [extracellular space] + ATP [cytosol] + H2O [cytosol] -> ADP [cytosol] + L-alanyl-L-threonine [cytosol] + H+ [cytosol] + phosphate [cytosol]
   Genes: (UE3_RS18205 or UE3_RS07620) or (UE3_RS07610 or UE3_RS18195) or (UE3_RS18210 or UE3_RS07615) or (UE3_RS04485 or UE3_RS07140 or UE3_RS07595 or UE3_RS18190 or UE3_RS11940 or UE3_RS15945 or UE3_RS17880 or UE3_RS19280 or UE3_RS19095 or UE3_RS18070 or UE3_RS08425 or UE3_RS10630)

22. Allatoin transport in via proton symport
   Allantoin [extracellular space] + H+ [extracellular space] <-> Allantoin [cytosol] + H+ [cytosol]
   Genes: UE3_RS18950 or UE3_RS17680

23. arbutin transport via PEP:Pyr PTS
   Arbutin [extracellular space] + Phosphoenolpyruvate [cytosol] -> Arbutin 6-phosphate [cytosol] + Pyruvate [cytosol]
   Genes: UE3_RS06690 and (UE3_RS19385 or UE3_RS15365 or UE3_RS11070) and (UE3_RS15365 or UE3_RS11070 or UE3_RS19385) and (UE3_RS15365 or UE3_RS11070 or UE3_RS19385) and unknown gene

24. L-arabinose transport via ABC system, EC 3.6.3.17
   L-arabinose [extracellular space] + ATP [cytosol] + H2O [cytosol] -> ADP [cytosol] + L-arabinose [cytosol] + H+ [cytosol] + phosphate [cytosol]
   Genes: (UE3_RS14000 and UE3_RS14005 and UE3_RS14010) or UE3_RS07750

25. L-arginine transport via ABC system, EC 3.6.3.21
   L-arginine [extracellular space] + ATP [cytosol] + H2O [cytosol] -> ADP [cytosol] + L-arginine [cytosol] + H+ [cytosol] + phosphate [cytosol]
   Genes: 1158632.3.237_30.peg or 1158632.3.940_30.peg

26. Y+Lat2 Utilized Transport
   L-arginine [extracellular space] + Ornithine [cytosol] <-> L-arginine [cytosol] + Ornithine [extracellular space]
   Genes: 1158632.3.147.peg

27. L arginine transport in via proton symport
   L-arginine [extracellular space] + H+ [extracellular space] -> L-arginine [cytosol] + H+ [cytosol]

28. arsenobetaine transport in via ABC system
   Arsenobetaine [extracellular space] + ATP [cytosol] + H2O [cytosol] -> ADP [cytosol] + Arsenobetaine [cytosol] + H+ [cytosol] + phosphate [cytosol]
   Genes: UE3_RS15560 and UE3_RS15555 and UE3_RS15560

29. L-asparagine reversible transport via proton symport
   L-asparagine [extracellular space] + H+ [extracellular space] <-> L-asparagine [cytosol] + H+ [cytosol]

30. L-aspartate reversible transport via proton symport
   L-aspartate [extracellular space] + H+ [extracellular space] <-> L-aspartate [cytosol] + H+ [cytosol]

31. Calcium transport via proton antiport, irreversible
   calcium(2+) [extracellular space] + H+ [cytosol] -> calcium(2+) [cytosol] + H+ [extracellular space]

32. Cob(1)alamin transport via ABC system, EC 3.6.3.33
   ATP [cytosol] + Cob(I)alamin [extracellular space] + H2O [cytosol] -> ADP [cytosol] + Cob(I)alamin [cytosol] + H+ [cytosol] + phosphate [cytosol]
   Genes: unknown gene and UE3_RS11225 and UE3_RS11220 and UE3_RS11215

33. Cob(II)alamin transport via ABC system
   ATP [cytosol] + Cob(II)alamin [extracellular space] + H2O [cytosol] -> ADP [cytosol] + Cob(II)alamin [cytosol] + H+ [cytosol] + phosphate [cytosol]
   Genes: UE3_RS11215 and UE3_RS11220 and UE3_RS11225

34. cadmium transport out via ABC system, EC 3.6.3.3, 3.6.3.46
   ATP [cytosol] + Cadmium [cytosol] + H2O [cytosol] -> ADP [cytosol] + Cadmium [extracellular space] + H+ [cytosol] + phosphate [cytosol]
   Genes: UE3_RS10085 or UE3_RS15485 or UE3_RS07440 or UE3_RS06915

35. cellobiose transport via PEPPyr PTS
   cellobiose [extracellular space] + Phosphoenolpyruvate [cytosol] -> 6-Phospho-beta-D-glucosyl-(1,4)-D-glucose [cytosol] + Pyruvate [cytosol]
   Genes: ((UE3_RS08140 or UE3_RS14175 or UE3_RS08910 or UE3_RS19490 or UE3_RS07265 or UE3_RS12215 or UE3_RS08110 or UE3_RS10700) and UE3_RS08135) or (UE3_RS08105 or UE3_RS11835 or UE3_RS08905 or UE3_RS08130)

36. L-cysteinylglycine transport via ABC system
   ATP [cytosol] + L-cysteinylglycine [extracellular space] + H2O [cytosol] -> ADP [cytosol] + L-cysteinylglycine [cytosol] + H+ [cytosol] + phosphate [cytosol]
   Genes: (UE3_RS07620 or UE3_RS18205) or (UE3_RS18195 or UE3_RS07610) or (UE3_RS07615 or UE3_RS18210) or (UE3_RS07595 or UE3_RS07140 or UE3_RS04485 or UE3_RS11940 or UE3_RS18190 or UE3_RS15945 or UE3_RS17880 or UE3_RS19095 or UE3_RS19280 or UE3_RS18070 or UE3_RS08425 or UE3_RS10630)

37. choline transport via ABC system
   ATP [cytosol] + Choline [extracellular space] + H2O [cytosol] -> ADP [cytosol] + Choline [cytosol] + H+ [cytosol] + phosphate [cytosol]
   Genes: UE3_RS07400 and UE3_RS07395 and UE3_RS07390 and UE3_RS07405

38. Choline ABC transport
   ATP [cytosol] + Choline sulfate [extracellular space] + H2O [cytosol] -> ADP [cytosol] + Choline sulfate [cytosol] + H+ [cytosol] + phosphate [cytosol]
   Genes: UE3_RS07390 and UE3_RS07400 and UE3_RS07395 and UE3_RS07405

39. citrate transport in via proton symport
   Citrate [extracellular space] + H+ [extracellular space] -> Citrate [cytosol] + H+ [cytosol]

40. CO2 Transporter via Diffusion
   CO2 [extracellular space] <-> CO2 [cytosol]

41. cobalt transport in/out via permease (no H+)
   Co2+ [cytosol] <-> Co2+ [extracellular space]
   Genes: UE3_RS07980

42. L-carnitine transport via ABC system
   ATP [cytosol] + L-Carnitine [extracellular space] + H2O [cytosol] -> ADP [cytosol] + L-Carnitine [cytosol] + H+ [cytosol] + phosphate [cytosol]
   Genes: UE3_RS07405 and UE3_RS07395 and UE3_RS07400 and UE3_RS07390

43. cytosine transport in via proton symport
   cytosine [extracellular space] + H+ [extracellular space] -> cytosine [cytosol] + H+ [cytosol]
   Genes: UE3_RS18950

44. Crotono-betaine ABC transport
   ATP [cytosol] + crotonobetaine [extracellular space] + H2O [cytosol] -> ADP [cytosol] + crotonobetaine [cytosol] + H+ [cytosol] + phosphate [cytosol]
   Genes: UE3_RS15560 and UE3_RS15555 and UE3_RS15560

45. L-cysteine reversible transport via proton symport
   L-cysteine [extracellular space] + H+ [extracellular space] <-> L-cysteine [cytosol] + H+ [cytosol]

46. Gemcitabine (2,2-difluorodeoxycytidine) Purine nucleoside ABC transporter
   ATP [cytosol] + Gemcitabine [extracellular space] + H2O [cytosol] -> ADP [cytosol] + Gemcitabine [cytosol] + H+ [cytosol] + phosphate [cytosol]
   Genes: 1158632.3.174_22.peg or 1158632.3.175_22.peg or 1158632.3.176_23.peg or 1158632.3.177_24.peg or 1158632.3.178_25.peg

47. 2,2-Difluorodeoxyuridine export
   2,2-Difluorodeoxyuridine [cytosol] -> 2,2-Difluorodeoxyuridine [extracellular space]
   Genes: 1158632.3.174_22.peg or 1158632.3.175_22.peg or 1158632.3.176_23.peg or 1158632.3.177_24.peg or 1158632.3.178_25.peg

48. L-Dopa/Dopamine antiport
   L-dopa [extracellular space] + Dopamine [cytosol] <-> L-dopa [cytosol] + Dopamine [extracellular space]
   Genes: 1158632.3.693.peg

49. L-Dopa/Dopamine antiport via Na+ and proton
   L-dopa [extracellular space] + Dopamine [cytosol] + H+ [cytosol] + Sodium [extracellular space] <-> L-dopa [cytosol] + Dopamine [extracellular space] + H+ [extracellular space] + Sodium [cytosol]
   Genes: 1158632.3.694.peg

50. Deoxyribose transport via ABC system
   ATP [cytosol] + 2-deoxy-D-ribose [extracellular space] + H2O [cytosol] -> ADP [cytosol] + 2-deoxy-D-ribose [cytosol] + H+ [cytosol] + phosphate [cytosol]
   Genes: unknown genes and UE3_RS17495 and unknown gene

51. Ethanolamine transport in via proton symport
   Ethanolamine [extracellular space] + H+ [extracellular space] -> Ethanolamine [cytosol] + H+ [cytosol]
   Genes: UE3_RS11125

52. ethanol reversible transport via proton symport
   Ethanol [extracellular space] + H+ [extracellular space] <-> Ethanol [cytosol] + H+ [cytosol]

53. 5-fluorocytosine transport via Faciliated Diffusion
   5-Fluorocytosine [extracellular space] <-> 5-Fluorocytosine [cytosol]

54. iron (II) transport via ABC system
   ATP [cytosol] + Fe2+ [extracellular space] + H2O [cytosol] -> ADP [cytosol] + Fe2+ [cytosol] + H+ [cytosol] + phosphate [cytosol]
   Genes: UE3_RS20370

55. iron (III) transport via ABC system, EC 3.6.3.30
   ATP [cytosol] + Fe3+ [extracellular space] + H2O [cytosol] -> ADP [cytosol] + Fe3+ [cytosol] + H+ [cytosol] + phosphate [cytosol]

56. Ferrichrome transport via ABC module
   ATP [cytosol] + Ferrichrome [extracellular space] + H2O [cytosol] -> ADP [cytosol] + Ferrichrome [cytosol] + H+ [cytosol] + phosphate [cytosol]
   Genes: (UE3_RS18080 and UE3_RS18075 and (UE3_RS18085 or UE3_RS18090)) or unknown genes and UE3_RS04880)

57. Folate Transport by ABCa11
   ATP [cytosol] + Folate [cytosol] + H2O [cytosol] -> ADP [cytosol] + Folate [extracellular space] + H+ [cytosol] + phosphate [cytosol]
   Genes: 1158632.3.985_25.peg

58. Folate secretion
   Folate [cytosol] -> Folate [extracellular space]

59. formate transport in via proton symport
   Formate [extracellular space] + H+ [extracellular space] <-> Formate [cytosol] + H+ [cytosol]
   Genes: UE3_RS18015 or UE3_RS10015

60. D-fructose transport via PEP:Pyr PTS
   D-Fructose [extracellular space] + Phosphoenolpyruvate [cytosol] -> D-Fructose 1-phosphate [cytosol] + Pyruvate [cytosol]
   Genes: UE3_RS06720 and UE3_RS06690 and UE3_RS06720 and UE3_RS06720 and unknown gene

61. Transport of D-Fructose via Uniport
   D-Fructose [extracellular space] <-> D-Fructose [cytosol]

62. Galactitol transport via PEP:Pyr PTS
   galactitol [extracellular space] + Phosphoenolpyruvate [cytosol] -> Galactitol 1-phosphate [cytosol] + Pyruvate [cytosol]
   Genes: unknown genes and UE3_RS06690

63. D-galactose transport via ABC system, EC 3.6.3.17
   ATP [cytosol] + D-Galactose [extracellular space] + H2O [cytosol] -> ADP [cytosol] + D-Galactose [cytosol] + H+ [cytosol] + phosphate [cytosol]

64. Galactose Transport (Uniport)
   D-Galactose [extracellular space] <-> D-Galactose [cytosol]

65. D-glucosamine transport via PEP:Pyr PTS
   D-Glucosamine [extracellular space] + Phosphoenolpyruvate [cytosol] -> D-Glucosamine 6-phosphate [cytosol] + Pyruvate [cytosol]
   Genes: unknown gene and UE3_RS06690

66. gbbtn[c] ABC transport
   ATP [cytosol] + gamma-butyrobetaine [extracellular space] + H2O [cytosol] -> ADP [cytosol] + gamma-butyrobetaine [cytosol] + H+ [cytosol] + phosphate [cytosol]
   Genes: UE3_RS15560 and UE3_RS15560 and UE3_RS15555

67. D-gluconate transport via proton symport, reversible
   D-gluconate [extracellular space] + H+ [extracellular space] <-> D-gluconate [cytosol] + H+ [cytosol]

68. D-glucose transport via ABC system, EC 3.6.3.17
   ATP [cytosol] + D-glucose [extracellular space] + H2O [cytosol] -> ADP [cytosol] + D-glucose [cytosol] + H+ [cytosol] + phosphate [cytosol]
   Genes: (UE3_RS14010 and UE3_RS14000 and UE3_RS14005) or UE3_RS07750

69. D-glucose transport via PEP:Pyr PTS
   D-glucose [extracellular space] + Phosphoenolpyruvate [cytosol] -> D-Glucose 6-phosphate [cytosol] + Pyruvate [cytosol]
   Genes: unknown genes and UE3_RS14780) or (UE3_RS06690 and unknown genes and UE3_RS14780 and unknown gene) or ((UE3_RS04320 or UE3_RS07845) and (UE3_RS04320 or UE3_RS07845))

70. L-glutamine transport via ABC system, EC 3.6.3.21
   ATP [cytosol] + L-glutamine [extracellular space] + H2O [cytosol] -> ADP [cytosol] + L-glutamine [cytosol] + H+ [cytosol] + phosphate [cytosol]
   Genes: 1158632.3.1686_24.peg

71. L-glutamate transport via proton symport, reversible
   L-glutamate [extracellular space] + H+ [extracellular space] <-> L-glutamate [cytosol] + H+ [cytosol]
   Genes: UE3_RS19945

72. Glycyl-L-asparagine transport via ABC system
   ATP [cytosol] + Glycyl-L-asparagine [extracellular space] + H2O [cytosol] -> ADP [cytosol] + Glycyl-L-asparagine [cytosol] + H+ [cytosol] + phosphate [cytosol]
   Genes: (UE3_RS18205 or UE3_RS07620) or (UE3_RS07610 or UE3_RS18195) or (UE3_RS07615 or UE3_RS18210) or (UE3_RS19095 or UE3_RS19280 or UE3_RS17880 or UE3_RS10630 or UE3_RS08425 or UE3_RS18070 or UE3_RS07595 or UE3_RS07140 or UE3_RS04485 or UE3_RS15945 or UE3_RS11940 or UE3_RS18190)

73. Glycyl-L-aspartate transport via ABC system
   ATP [cytosol] + Glycyl-L-aspartate [extracellular space] + H2O [cytosol] -> ADP [cytosol] + Glycyl-L-aspartate [cytosol] + H+ [cytosol] + phosphate [cytosol]
   Genes: (UE3_RS18205 or UE3_RS07620) or (UE3_RS18195 or UE3_RS07610) or (UE3_RS18210 or UE3_RS07615) or (UE3_RS19095 or UE3_RS19280 or UE3_RS17880 or UE3_RS10630 or UE3_RS08425 or UE3_RS18070 or UE3_RS07140 or UE3_RS07595 or UE3_RS04485 or UE3_RS15945 or UE3_RS11940 or UE3_RS18190)

74. Glycine betaine transport via ABC system
   ATP [cytosol] + glycine betaine [extracellular space] + H2O [cytosol] -> ADP [cytosol] + glycine betaine [cytosol] + H+ [cytosol] + phosphate [cytosol]
   Genes: (UE3_RS15560 and UE3_RS15560 and UE3_RS15555) or UE3_RS06510 or UE3_RS06515 or UE3_RS15555

75. Gly-Cys ABC transporter
   ATP [cytosol] + Gly-Cys [extracellular space] + H2O [cytosol] -> ADP [cytosol] + Gly-Cys [cytosol] + H+ [cytosol] + phosphate [cytosol]
   Genes: (UE3_RS07620 or UE3_RS18205) or (UE3_RS18195 or UE3_RS07610) or (UE3_RS18210 or UE3_RS07615) or (UE3_RS11940 or UE3_RS18190 or UE3_RS15945 or UE3_RS07595 or UE3_RS07140 or UE3_RS04485 or UE3_RS18070 or UE3_RS08425 or UE3_RS10630 or UE3_RS17880 or UE3_RS19095 or UE3_RS19280)

76. Glycerol Transport via Channel
   Glycerol [cytosol] <-> Glycerol [extracellular space]
   Genes: UE3_RS12570 or UE3_RS12105

77. Glycyl-L-glutamine transport via ABC system
   ATP [cytosol] + Glycyl-L-glutamine [extracellular space] + H2O [cytosol] -> ADP [cytosol] + Glycyl-L-glutamine [cytosol] + H+ [cytosol] + phosphate [cytosol]
   Genes: (UE3_RS18205 or UE3_RS07620) or (UE3_RS07610 or UE3_RS18195) or (UE3_RS07615 or UE3_RS18210) or (UE3_RS10630 or UE3_RS08425 or UE3_RS18070 or UE3_RS19280 or UE3_RS19095 or UE3_RS17880 or UE3_RS15945 or UE3_RS18190 or UE3_RS11940 or UE3_RS04485 or UE3_RS07140 or UE3_RS07595)

78. Glycyl-L-glutamate transport via ABC system
   ATP [cytosol] + Glycyl-L-glutamate [extracellular space] + H2O [cytosol] -> ADP [cytosol] + Glycyl-L-glutamate [cytosol] + H+ [cytosol] + phosphate [cytosol]
   Genes: (UE3_RS18205 or UE3_RS07620) or (UE3_RS07610 or UE3_RS18195) or (UE3_RS07615 or UE3_RS18210) or (UE3_RS07140 or UE3_RS07595 or UE3_RS04485 or UE3_RS11940 or UE3_RS18190 or UE3_RS15945 or UE3_RS17880 or UE3_RS19095 or UE3_RS19280 or UE3_RS08425 or UE3_RS18070 or UE3_RS10630)

79. Transport of Glycylleucine by the Apical Pept1 Amino Acid Transporters
   Glycylleucine [extracellular space] + H+ [extracellular space] -> Glycylleucine [cytosol] + H+ [cytosol]
   Genes: (UE3_RS07620 or UE3_RS18205) or (UE3_RS18195 or UE3_RS07610) or (UE3_RS07615 or UE3_RS18210) or (UE3_RS17880 or UE3_RS19095 or UE3_RS19280 or UE3_RS18070 or UE3_RS08425 or UE3_RS10630 or UE3_RS07140 or UE3_RS07595 or UE3_RS04485 or UE3_RS11940 or UE3_RS18190 or UE3_RS15945)

80. Glycyl-L-methionine transport via ABC system
   ATP [cytosol] + Glycyl-L-methionine [extracellular space] + H2O [cytosol] -> ADP [cytosol] + Glycyl-L-methionine [cytosol] + H+ [cytosol] + phosphate [cytosol]
   Genes: (UE3_RS18205 or UE3_RS07620) or (UE3_RS18195 or UE3_RS07610) or (UE3_RS18210 or UE3_RS07615) or (UE3_RS18070 or UE3_RS08425 or UE3_RS10630 or UE3_RS17880 or UE3_RS19280 or UE3_RS19095 or UE3_RS18190 or UE3_RS11940 or UE3_RS15945 or UE3_RS04485 or UE3_RS07595 or UE3_RS07140)

Subsystem: Transport, extracellular